Organism: Campylobacter concisus 13826
Category: Metabolite Pathway / Metabolic
Propagated by homology from SMP0000914

## Summary
The synthesis of amino sugars and nucleotide sugars starts with the phosphorylation of N-Acetylmuramic acid (MurNac) through its transport from the periplasmic space to the cytoplasm. Once in the cytoplasm, MurNac and water undergo a reversible reaction catalyzed by N-acetylmuramic acid 6-phosphate etherase, producing a D-lactic acid and N-Acetyl-D-Glucosamine 6-phosphate. This latter compound can also be introduced into the cytoplasm through a phosphorylating PTS permase in the inner membrane that allows for the transport of N-Acetyl-D-glucosamine from the periplasmic space. N-Acetyl-D-Glucosamine 6-phosphate can also be obtained from chitin dependent reactions. Chitin is hydrated through a bifunctional chitinase to produce chitobiose. This in turn gets hydrated by a beta-hexosaminidase to produce N-acetyl-D-glucosamine. The latter undergoes an atp dependent phosphorylation leading to the production of N-Acetyl-D-Glucosamine 6-phosphate. N-Acetyl-D-Glucosamine 6-phosphate is then be deacetylated in order to produce Glucosamine 6-phosphate through a N-acetylglucosamine-6-phosphate deacetylase. This compound can either be isomerized or deaminated into Beta-D-fructofuranose 6-phosphate through a glucosamine-fructose-6-phosphate aminotransferase and a glucosamine-6-phosphate deaminase respectively. Glucosamine 6-phosphate undergoes a reversible reaction to glucosamine 1 phosphate through a phosphoglucosamine mutase. This compound is then acetylated through a bifunctional protein glmU to produce a N-Acetyl glucosamine 1-phosphate. N-Acetyl glucosamine 1-phosphate enters the nucleotide sugar synthesis by reacting with UTP and hydrogen ion through a bifunctional protein glmU releasing pyrophosphate and a Uridine diphosphate-N-acetylglucosamine.This compound can either be isomerized into a UDP-N-acetyl-D-mannosamine or undergo a reaction with phosphoenolpyruvic acid through UDP-N-acetylglucosamine 1-carboxyvinyltransferase releasing a phosphate and a UDP-N-Acetyl-alpha-D-glucosamine-enolpyruvate. UDP-N-acetyl-D-mannosamine undergoes a NAD dependent dehydrogenation through a UDP-N-acetyl-D-mannosamine dehydrogenase, releasing NADH, a hydrogen ion and a UDP-N-Acetyl-alpha-D-mannosaminuronate, This compound is then used in the production of enterobacterial common antigens. UDP-N-Acetyl-alpha-D-glucosamine-enolpyruvate is reduced through a NADPH dependent UDP-N-acetylenolpyruvoylglucosamine reductase, releasing a NADP and a UDP-N-acetyl-alpha-D-muramate. This compound is involved in the D-glutamine and D-glutamate metabolism.

Pathway: Amino Sugar and Nucleotide Sugar Metabolism III (SMP0426681)